AGORA2 Enterococcus faecium EnGen0318: Miscellaneous
Organism: Enterococcus faecium EnGen0318
12 reactions and 25 genes.

reaction | equation | compartment | EC | gene rule | PMID
Amide hydrolase | Amide + H2O ⇌ R total + Ammonium | cytosol | - | UKI_RS05765 or (bsh [WP_002301623.1] or UKI_RS15075 or UKI_RS15435 or WP_002303934.1) | -
D-Glyceraldehyde 3-phosphate phosphatase | L-arginine + Glyceraldehyde 3-phosphate ⇌ H+ + L-N2-(2-Carboxyethyl)arginine + phosphate | cytosol | - | UKI_RS05670 or UKI_RS10815 or E6A31_RS03120 [WP_002294056.1] or WP_002289003.1 | -
Carboxylic Acid Dissociation | CO2 + H2O ⇌ H+ + Bicarbonate | cytosol | 4.2.1.1 | WP_002288887.1 | -
Peptidylproline Cis-Trans-Isomerase | Peptidylproline-(Omega=0) ⇌ Peptidylproline-(Omega=180) | cytosol | 5.2.1.8 | WP_002322470.1 | -
alcohol:NAD+ oxidoreductase | 2-Hydroxymethylnaphthalene + NAD+ ⇌ 2-Naphthaldehyde + H+ + NADH | cytosol | - | UKI_RS13395 or E6A31_RS13330 [WP_002288131.1] or E6A31_RS02965 [WP_002287048.1] or WP_002303106.1 or UKI_RS09185 or E6A31_RS00955 [WP_002294206.1] or WP_002287572.1 or E6A31_RS07065 [WP_002321677.1] | -
alcohol:NAD+ oxidoreductase | 1-Hydroxymethylnaphthalene + NAD+ ⇌ 1-Naphthaldehyde + H+ + NADH | cytosol | - | UKI_RS09185 or WP_002303106.1 or E6A31_RS07065 [WP_002321677.1] or E6A31_RS00955 [WP_002294206.1] or WP_002287572.1 or UKI_RS13395 or E6A31_RS02965 [WP_002287048.1] or E6A31_RS13330 [WP_002288131.1] | -
primary_alcohol:NAD+ oxidoreductase | Primary alcohol + NAD+ ⇌ Aldehyde + H+ + NADH | cytosol | - | UKI_RS13395 or E6A31_RS02965 [WP_002287048.1] or E6A31_RS13330 [WP_002288131.1] or UKI_RS09185 or WP_002303106.1 or E6A31_RS07065 [WP_002321677.1] or WP_002287572.1 or E6A31_RS00955 [WP_002294206.1] | -
[Acetyl-CoA carboxylase] phosphate phosphohydrolase | [Acetyl-CoA carboxylase] phosphate + H2O ⇌ [Acetyl-CoA carboxylase] + H+ + phosphate | cytosol | - | WP_002294249.1 | -
Peroxidase (Multiple Substrates) | Hydrogen peroxide + methanol → formaldehyde + 2 H2O | cytosol | 1.11.1.21, 1.11.1.6, 1.11.1.7 | UKI_RS09925 | -
Secondary_alcohol:NAD+ oxidoreductase | Secondary alcohol + NAD+ ⇌ H+ + Ketone + NADH | cytosol | - | E6A31_RS07065 [WP_002321677.1] or WP_002287572.1 or E6A31_RS00955 [WP_002294206.1] or UKI_RS09185 or WP_002303106.1 or E6A31_RS02965 [WP_002287048.1] or E6A31_RS13330 [WP_002288131.1] or UKI_RS13395 | -
CTP:D-Tagatose 6-Phosphate 1-Phosphotransferase | D-tagatofuranose 6-phosphate(2-) + CTP ⇌ D-tagatofuranose 1,6-bisphosphate(4-) + CDP + H+ | cytosol | - | UKI_RS13460 or UKI_RS14560 or UKI_RS10380 or E6A31_RS02690 [WP_002293834.1] | -
ITP:D-Tagatose 6-Phosphate 1-Phosphotransferase | D-tagatofuranose 6-phosphate(2-) + ITP(3-) ⇌ D-tagatofuranose 1,6-bisphosphate(4-) + H+ + IDP(3-) | cytosol | - | UKI_RS10380 or E6A31_RS02690 [WP_002293834.1] or UKI_RS14560 or UKI_RS13460 | -

Genes: UKI_RS05765, bsh, UKI_RS15075, UKI_RS15435, WP_002303934.1, UKI_RS05670, UKI_RS10815, E6A31_RS03120, WP_002289003.1, WP_002288887.1, WP_002322470.1, UKI_RS13395, E6A31_RS13330, E6A31_RS02965, WP_002303106.1, UKI_RS09185, E6A31_RS00955, WP_002287572.1, E6A31_RS07065, WP_002294249.1, UKI_RS09925, UKI_RS13460, UKI_RS14560, UKI_RS10380, E6A31_RS02690